UDP-N-acetyl-D-glucosamine biosynthesis I in Phaeodactylum tricornutum
Subsystem of 16bestgem Phaeodactylum tricornutum, a genome-scale metabolic model of Phaeodactylum tricornutum. It holds 3 reactions and 13 genes.

1. udp-n-acetylglucosamine pyrophosphorylase
   UTP + N-acetyl-α-D-glucosamine 1-phosphate + H+ => UDP-N-acetyl-α-D-glucosamine + diphosphate  (cytosol)
   Genes: (PHATRDRAFT_54703) or (PHATRDRAFT_54493) or (PHATRDRAFT_43626) or (PHATRDRAFT_23639) or (PHATRDRAFT_54493 and PHATRDRAFT_23639)

2. beta-D-Glucose 6-phosphate ketol-isomerase
   α-D-glucose 6-phosphate <=> β-D-fructofuranose 6-phosphate  (cytosol)
   Genes: (PHATRDRAFT_53878 and PHATRDRAFT_5857) or (PHATRDRAFT_13779) or (PHATRDRAFT_23924 and PHATRDRAFT_56512) or (PHATRDRAFT_23924) or (PHATRDRAFT_56512) or (PHATRDRAFT_23924 and PHATRDRAFT_53878 and PHATRDRAFT_5857 and PHATRDRAFT_56512) or (PHATRDRAFT_5857) or (PHATRDRAFT_53878) or (PHATRDRAFT_50118)

3. glutamine-fructose-6-phosphate transaminase
   β-D-fructofuranose 6-phosphate + L-glutamine <=> D-glucosamine 6-phosphate + L-glutamate  (cytosol)
   Genes: (PHATRDRAFT_14994) or (PHATRDRAFT_7173) or (PHATR_50995)

Genes: PHATRDRAFT_14994, PHATRDRAFT_7173, PHATR_50995, PHATRDRAFT_54703, PHATRDRAFT_54493, PHATRDRAFT_43626, PHATRDRAFT_23639, PHATRDRAFT_53878, PHATRDRAFT_5857, PHATRDRAFT_13779, PHATRDRAFT_23924, PHATRDRAFT_56512, PHATRDRAFT_50118